# De Novo Triacylglycerol Biosynthesis TG(18:3(6Z,9Z,12Z)/22:1(13Z)/24:1(15Z)) (SMP0075792, PW076808)

Organism: Bos taurus
Category: Metabolic

## Description
A triglyceride (TG, triacylglycerol, TAG, or triacylglyceride) is an ester derived from glycerol and three fatty acids. Triglycerides are the main constituents of body fat in humans and other animals, as well as vegetable fat. They are also present in the blood to enable the bidirectional transference of adipose fat and blood glucose from the liver, and are a major component of human skin oils (Wikipedia). De novo biosynthesis of triglycerides is also known as the phosphatidic acid pathway, and it is mainly associated with the liver and adipose tissue. All membrane-localized enzymes are coloured dark green in the image. First, dihydroxyacetone phosphate (or glycerone phosphate) from glycolysis is used by the cytosolic enzyme glycerol-3-phosphate dehydrogenase [NAD(+)] to synthesize sn-glycerol 3-phosphate. Second, the mitochondrial outer membrane enzyme glycerol-3-phosphate acyltransferase esterifies an acyl-group to the sn-1 position of sn-glycerol 3-phosphate to form 1-acyl-sn-glycerol 3-phosphate (lysophosphatidic acid or LPA). The next three steps are localized to the endoplasmic reticulum membrane. The enzyme 1-acyl-sn-glycerol-3-phosphate acyltransferase converts LPA into phosphatidic acid (1,2-diacyl-sn-glycerol 3-phosphate) by esterifying an acyl-group to the sn-2 position of the glycerol backbone. Next, magnesium-dependent phosphatidate phosphatase catalyzes the conversion of phosphatidic acid into diacylglycerol. Last, the enzyme diacylglycerol O-acyltransferase synthesizes triacylglycerol from diacylglycerol and a fatty acyl-CoA.

## Proteins
Glycerol-3-phosphate dehydrogenase [NAD(+)], cytoplasmic (GPD1, Q5EA88); Dihydroxyacetone phosphate acyltransferase (GNPAT, A4IF87); Lipin 1 (LPIN1, E1BPE8); Diacylglycerol O-acyltransferase 1 (DGAT1, Q8MK44); 1-acyl-sn-glycerol-3-phosphate acyltransferase alpha (AGPAT1, Q95JH2)

## Metabolites
Coenzyme A; DG(18:3(6Z,9Z,12Z)/22:1(13Z)/0:0); Dihydroxyacetone phosphate; Erucoyl-CoA; Glycerol 3-phosphate; Hydrogen Ion; LPA(18:3(6Z,9Z,12Z)/0:0); NAD; NADH; Nervonoyl-CoA; PA(18:3(6Z,9Z,12Z)/22:1(13Z)); Phosphate; TG(18:3(6Z,9Z,12Z)/22:1(13Z)/24:1(15Z)); Water; gamma-Linolenoyl-CoA

## Reactions
1. NADH + Dihydroxyacetone phosphate + Hydrogen Ion => NAD + Glycerol 3-phosphate; catalyst: Glycerol-3-phosphate dehydrogenase [NAD(+)], cytoplasmic (GPD1)
2. gamma-Linolenoyl-CoA + Glycerol 3-phosphate => Coenzyme A + LPA(18:3(6Z,9Z,12Z)/0:0); catalyst: Dihydroxyacetone phosphate acyltransferase (GNPAT)
3. Transport: LPA(18:3(6Z,9Z,12Z)/0:0) [Mitochondrial Outer Membrane] => LPA(18:3(6Z,9Z,12Z)/0:0) [Endoplasmic Reticulum Membrane]
4. LPA(18:3(6Z,9Z,12Z)/0:0) + Erucoyl-CoA => Coenzyme A + PA(18:3(6Z,9Z,12Z)/22:1(13Z)); catalyst: 1-acyl-sn-glycerol-3-phosphate acyltransferase alpha (AGPAT1)
5. Water + PA(18:3(6Z,9Z,12Z)/22:1(13Z)) => DG(18:3(6Z,9Z,12Z)/22:1(13Z)/0:0) + Phosphate; catalyst: Lipin 1 (LPIN1)
6. Nervonoyl-CoA + DG(18:3(6Z,9Z,12Z)/22:1(13Z)/0:0) => Coenzyme A + TG(18:3(6Z,9Z,12Z)/22:1(13Z)/24:1(15Z)); catalyst: Diacylglycerol O-acyltransferase 1 (DGAT1)

## Linked pathways
Glycolysis via Dihydroxyacetone phosphate